Cardiolipin Biosynthesis CL(i-12:0/15:0/i-17:0/i-17:0) (SMP0311695)

Organism: Mus musculus
Category: Metabolite Pathway / Metabolic

Description:
Cardiolipin (CL) is an important component of the inner mitochondrial membrane where it constitutes about 20% of the total lipid composition. It is essential for the optimal function of numerous enzymes that are involved in mitochondrial energy metabolism (Wikipedia). Cardiolipin biosynthesis occurs mainly in the mitochondria, but there also exists an alternative synthesis route for CDP-diacylglycerol that takes place in the endoplasmic reticulum. This second route may supplement this pathway. All membrane-localized enzymes are coloured dark green in the image. First, dihydroxyacetone phosphate (or glycerone phosphate) from glycolysis is used by the cytosolic enzyme glycerol-3-phosphate dehydrogenase [NAD(+)] to synthesize sn-glycerol 3-phosphate. Second, the mitochondrial outer membrane enzyme glycerol-3-phosphate acyltransferase esterifies an acyl-group to the sn-1 position of sn-glycerol 3-phosphate to form 1-acyl-sn-glycerol 3-phosphate (lysophosphatidic acid or LPA). Third, the enzyme 1-acyl-sn-glycerol-3-phosphate acyltransferase converts LPA into phosphatidic acid (PA or 1,2-diacyl-sn-glycerol 3-phosphate) by esterifying an acyl-group to the sn-2 position of the glycerol backbone. PA is then transferred to the inner mitochondrial membrane to continue cardiolipin synthesis. Fourth, magnesium-dependent phosphatidate cytidylyltransferase catalyzes the conversion of PA into CDP-diacylglycerol. Fifth, CDP-diacylglycerol--glycerol-3-phosphate 3-phosphatidyltransferase synthesizes phosphatidylglycerophosphate (PGP). Sixth, phosphatidylglycerophosphatase and protein-tyrosine phosphatase dephosphorylates PGP to form phosphatidylglycerol (PG). Last, cardiolipin synthase catalyzes the synthesis of cardiolipin by transferring a phosphatidyl group from a second CDP-diacylglycerol to PG. It requires a divalent metal cation cofactor.

References:
PMID 3027100, PMID 3755721, PMID 3015943, PMID 1721057, PMID 16682971, PMID 16141072